lane121s003980_megahit (franciscozorrilla/soil_auxo): Lipids
Organism: an organism or community that the file does not name
12 reactions and 17 genes.
The model file names no subsystems; reactions are grouped by the subsystem or pathway that their identifiers have in BiGG, VMH, KEGG or MetaCyc, so a group may be only a fragment of its pathway.

1. Acetyl CoA C acyltransferase  decanoyl CoA, EC 2.3.1.16
   Acetyl-CoA + Decanoyl CoA <=> 3-Oxododecanoyl-CoA + CoA  (cytosol)
   Genes: k141_124_flag_0_multi_258_5493_len_283475_199

2. Acetyl CoA C acyltransferase  dodecanoyl CoA
   Acetyl-CoA + Dodecanoyl CoA n C120CoA <=> 3-Oxotetradecanoyl-CoA + CoA  (cytosol)
   Genes: k141_124_flag_0_multi_258_5493_len_283475_199

3. Acyl CoA dehydrogenase  2 methylbutnoyl CoA, EC 1.3.99.2
   2 2-Methylbutanoyl-CoA + O2 => 2 Trans-2-Methylbut-2-enoyl-CoA + 2 H2O  (cytosol)
   Genes: k141_111_flag_0_multi_213_9051_len_54017_44 or k141_124_flag_0_multi_258_5493_len_283475_200 or k141_147_flag_1_multi_183_9706_len_149562_74

4. Acyl CoA dehydrogenase  decanoyl CoA, EC 1.3.99.3
   Decanoyl CoA + NAD+ <=> Trans-Dec-2-enoyl-CoA + H+ + NADH  (cytosol)
   Genes: k141_16_flag_0_multi_265_9762_len_279124_151 or k141_16_flag_0_multi_265_9762_len_279124_152

5. Acyl CoA dehydrogenase  dodecanoyl CoA
   Dodecanoyl CoA n C120CoA + NAD+ <=> H+ + NADH + Trans Dodec 2 enoyl CoA  (cytosol)
   Genes: k141_16_flag_0_multi_265_9762_len_279124_151 or k141_16_flag_0_multi_265_9762_len_279124_152

6. 3 hydroxyacyl CoA dehydratase  3 hydroxydodecanoyl CoA, EC 4.2.1.17, 4.2.1.74
   (S)-3-Hydroxydodecanoyl-CoA <=> H2O + Trans Dodec 2 enoyl CoA  (cytosol)
   Genes: k141_147_flag_1_multi_183_9706_len_149562_70 or k141_91_flag_0_multi_246_0000_len_229253_231

7. Acyl-CoA dehydrogenase (hexadecanoyl-CoA)
   NAD+ + Palmitoyl-CoA (n-C16:0CoA) <=> H+ + Trans-Hexadec-2-enoyl-CoA + NADH  (cytosol)
   Genes: k141_16_flag_0_multi_265_9762_len_279124_151 or k141_16_flag_0_multi_265_9762_len_279124_152

8. Enoyl CoA hydratase  bacterial, EC 4.2.1.17
   2-Methylprop-2-enoyl-CoA + H2O + H+ <=> S 3 Hydroxyisobutyryl CoA C25H38N7O18P3S  (cytosol)
   Genes: k141_147_flag_1_multi_183_9706_len_149562_70 or k141_91_flag_0_multi_246_0000_len_229253_231

9. 3 hydroxyacyl CoA dehydrogenase  acetoacetyl CoA, EC 1.1.1.35
   Acetoacetyl-CoA + H+ + NADH <=> S 3 Hydroxybutyryl CoA + NAD+  (cytosol)
   Genes: k141_124_flag_0_multi_258_5493_len_283475_198 or k141_16_flag_0_multi_265_9762_len_279124_150

10. 3 hydroxyacyl CoA dehydratase  3 hydroxybutanoyl CoA, EC 4.2.1.150, 4.2.1.17, 4.2.1.55
   S 3 Hydroxybutyryl CoA <=> Crotonoyl-CoA + H2O  (cytosol)
   Genes: k141_147_flag_1_multi_183_9706_len_149562_70 or k141_91_flag_0_multi_246_0000_len_229253_231

11. 3 hydroxyacyl CoA dehydrogenase
   3-Hydroxy-2-methylpropanoate + NAD+ => H+ + S Methylmalonate semialdehyde + NADH  (cytosol)
   Genes: k141_124_flag_0_multi_258_5493_len_283475_198

12. B-ketoacyl synthetase (n-C14:0), EC 2.3.1.41
   Acetyl-CoA + 17 H+ + 6 Malonyl CoA + 12 NADPH => 6 CO2 + 7 CoA + 5 H2O + 12 NADP+ + Tetradecanoate (n-C14:0)  (cytosol)
   Genes: (k141_116_flag_1_multi_238_9835_len_263443_92 and k141_137_flag_0_multi_243_9786_len_578528_198 and k141_137_flag_0_multi_243_9786_len_578528_199 and k141_16_flag_0_multi_265_9762_len_279124_229) or (k141_116_flag_1_multi_238_9835_len_263443_56 and k141_116_flag_1_multi_238_9835_len_263443_92 and k141_116_flag_1_multi_238_9835_len_263443_93 and k141_137_flag_0_multi_243_9786_len_578528_198 and k141_137_flag_0_multi_243_9786_len_578528_199 and k141_163_flag_1_multi_202_9639_len_280140_49)

Genes: k141_124_flag_0_multi_258_5493_len_283475_199, k141_111_flag_0_multi_213_9051_len_54017_44, k141_124_flag_0_multi_258_5493_len_283475_200, k141_147_flag_1_multi_183_9706_len_149562_74, k141_16_flag_0_multi_265_9762_len_279124_151, k141_16_flag_0_multi_265_9762_len_279124_152, k141_147_flag_1_multi_183_9706_len_149562_70, k141_91_flag_0_multi_246_0000_len_229253_231, k141_124_flag_0_multi_258_5493_len_283475_198, k141_16_flag_0_multi_265_9762_len_279124_150, k141_116_flag_1_multi_238_9835_len_263443_92, k141_137_flag_0_multi_243_9786_len_578528_198, k141_137_flag_0_multi_243_9786_len_578528_199, k141_16_flag_0_multi_265_9762_len_279124_229, k141_116_flag_1_multi_238_9835_len_263443_56, k141_116_flag_1_multi_238_9835_len_263443_93, k141_163_flag_1_multi_202_9639_len_280140_49